AGORA2 Campylobacter jejuni subsp jejuni 1893: Biotin metabolism
Organism: Campylobacter jejuni subsp jejuni 1893
17 reactions and 7 genes.

1. 8-amino-7-oxononanoate synthase, EC 2.3.1.47
   L-alanine + H+ + Pimeloyl-CoA <-> 8-Amino-7-oxononanoate + CO2 + CoA  (cytosol)

2. adenosylmethionine-8-amino-7-oxononanoate transaminase, EC 2.6.1.62
   8-Amino-7-oxononanoate + S-Adenosyl-L-methionine <-> S-Adenosyl-4-methylthio-2-oxobutanoate + 7,8-Diaminononanoate  (cytosol)
   Genes: 889234.3.1531.peg

3. dethiobiotin synthase, EC 6.3.3.3
   ATP + CO2 + 7,8-Diaminononanoate -> ADP + Dethiobiotin + 3 H+ + phosphate  (cytosol)
   Genes: 889234.3.1532.peg

4. Biotin synthase, EC 2.8.1.6
   S-Adenosyl-L-methionine + Dethiobiotin + Sulfur -> Biotin + 5-Deoxyadenosine + H+ + L-methionine  (cytosol)
   Genes: 889234.3.240.peg

5. Biotin sulfoxide reductase, EC 1.-.-.-
   d-biotin d-sulfoxide + H+ + NADH -> Biotin + H2O + NAD+  (cytosol)
   Genes: CJE79_RS05910

6. Biotin sulfoxide reductase, EC 1.-.-.-
   d-biotin d-sulfoxide + H+ + NADPH -> Biotin + H2O + NADP+  (cytosol)
   Genes: CJE79_RS05910

7. biotin-carboxyl-carrier-protein:carbon-dioxide ligase (ADP-forming)
   Holocarboxylase (biotin covalent bound to Lys residue of apoC) + ATP + Bicarbonate -> ADP + Carboxybiotin-carboxyl-carrier protein + H+ + phosphate  (cytosol)
   Genes: unknown genes and CJE79_RS02025 and CJE79_RS02020

8. Malonyl-CoA methyltransferase BioC, EC 2.1.1.197
   S-Adenosyl-L-methionine + Malonyl-CoA -> S-Adenosyl-L-homocysteine + Malonyl-CoA methyl ester  (cytosol)

9. Malonyl-CoA condensation catalyzed by FabH
   H+ + Malonyl-[acyl-carrier protein] + Malonyl-CoA methyl ester -> 3-ketoglutaryl-ACP methyl ester + CO2 + CoA  (cytosol)

10. 3-ketoacyl-ACP-reductase (FabG)
   3-ketoglutaryl-ACP methyl ester + H+ + NADPH -> 3-hydroxyglutaryl-ACP methyl ester + NADP+  (cytosol)

11. 3-hydroxyacyl-ACP-dehydratase (FabZ)
   3-hydroxyglutaryl-ACP methyl ester -> Enoylglutaryl-ACP methyl ester + H2O  (cytosol)

12. Enoyl-ACP-reductase (FabI)
   Enoylglutaryl-ACP methyl ester + H+ + NADPH -> Glutaryl-ACP methyl ester + NADP+  (cytosol)

13. Glutaryl-ACP condensation catalyzed by FabB or FabF
   Glutaryl-ACP methyl ester + H+ + Malonyl-[acyl-carrier protein] -> 3-ketopimeloyl-ACP methyl ester + acyl carrier protein + CO2  (cytosol)

14. 3-ketoacyl-ACP-reductase (FabG)
   3-ketopimeloyl-ACP methyl ester + H+ + NADPH -> 3-hydroxypimeloyl-ACP methyl ester + NADP+  (cytosol)

15. 3-hydroxyacyl-ACP-dehydratase (FabZ)
   3-hydroxypimeloyl-ACP methyl ester -> Enoylpimeloyl-ACP methyl ester + H2O  (cytosol)

16. Enoyl-ACP-reductase (FabI)
   Enoylpimeloyl-ACP methyl ester + H+ + NADPH -> NADP+ + Pimeloyl-ACP methyl ester  (cytosol)

17. Cleavage of ester from pimeloyl-ACP methyl ester (BioH), EC 3.1.1.85
   H2O + Pimeloyl-ACP methyl ester -> H+ + methanol + Pimeloyl-ACP  (cytosol)
   Genes: 889234.3.1529_7.peg